Drug metabolism in Escherichia coli O83 H1 str NRG 857C
Subsystem of AGORA2 Escherichia coli O83 H1 str NRG 857C, a genome-scale metabolic model of Escherichia coli O83 H1 str NRG 857C, version 2.01. It holds 182 reactions and 4 genes.

1. 1-hydroxy S-ibuprofen beta-glucuronidase
   1-hydroxy S-ibuprofen-glucuronide + Water => 1-hydroxy S-ibuprofen + D-glucuronate + proton  (cytosol)
   Genes: 685038.3.1634_56.peg

2. 1-OH-midazolam-glucuronide beta-glucuronidase
   1-OH-midazolam-glucuronide + Water => 1-OH-midazolam + D-glucuronate  (cytosol)
   Genes: 685038.3.1634_56.peg

3. 2-hydroxy-atorvastatin-acyl-glucuronide beta-glucuronidase
   2-hydroxy-atorvastatin-acyl-glucuronide + Water => 2-hydroxy-atorvastatin-acid / ortho-hydroxy-atorvastatin acid + D-glucuronate + proton  (cytosol)
   Genes: 685038.3.1634_56.peg

4. 2-hydroxy-atorvastatin-lactone-glucuronide beta-glucuronidase
   2-hydroxy-atorvastatin-lactone-glucuronide + Water => 2-hydroxy-atorvastatin-lactone / ortho-hydroxy-atorvastatin lactone + D-glucuronate  (cytosol)
   Genes: 685038.3.1634_56.peg

5. 2-hydroxy-S-ibuprofen beta-glucuronidase
   2-hydroxy S-ibuprofen-glucuronide + Water => 2-hydroxy-S-ibuprofen + D-glucuronate + proton  (cytosol)
   Genes: 685038.3.1634_56.peg

6. 2-Hydroxy Carbamazepine Glucuronide beta-glucuronidase
   2-Hydroxy Carbamazepine Glucuronide + Water => 2-Hydroxycarbamazepine + D-glucuronate  (cytosol)
   Genes: 685038.3.1634_56.peg

7. 2-Hydroxymetronidazole Glucuronide beta-glucuronidase
   2-Hydroxymetronidazole Glucuronide + Water => 2-Hydroxymetronidazole + D-glucuronate  (cytosol)
   Genes: 685038.3.1634_56.peg

8. 3-hydroxy S-ibuprofen beta-glucuronidase
   3-hydroxy S-ibuprofen-glucuronide + Water => 3-hydroxy S-ibuprofen + D-glucuronate + proton  (cytosol)
   Genes: 685038.3.1634_56.peg

9. 3-Hydroxy Carbamazepine Glucuronide beta-glucuronidase
   3-Hydroxy Carbamazepine Glucuronide + Water => 3-Hydroxycarbamazepine + D-glucuronate  (cytosol)
   Genes: 685038.3.1634_56.peg

10. 3-Hydroxydesloratadine Glucuronide beta-glucuronidase
   3-Hydroxydesloratadine Glucuronide + Water => 3-Hydroxydesloratadine + D-glucuronate  (cytosol)
   Genes: 685038.3.1634_56.peg

11. 3-Hydroxy N-Desethylamiodarone Glucuronide (3-Hydroxy_MDEA_Glc) (M15) beta-glucuronidase
   3-Hydroxy N-Desethylamiodarone Glucuronide (3-Hydroxy_MDEA_Glc) (M15) + Water => 3-Hydroxy N-Desethylamiodarone (3-Hydroxy_MDEA) (M8) + D-glucuronate  (cytosol)
   Genes: 685038.3.1634_56.peg

12. 3-Hydroxymorphinan O-Glucuronide beta-glucuronidase
   3-Hydroxymorphinan O-Glucuronide + Water => 3-Hydroxymorphinan + D-glucuronate  (cytosol)
   Genes: 685038.3.1634_56.peg

13. 4-Dehydroxytempol 1-O-Glucuronide beta-glucuronidase
   4-Dehydroxytempol 1-O-Glucuronide + Water => 4-Dehydroxytempol + D-glucuronate + proton  (cytosol)
   Genes: 685038.3.1634_56.peg

14. 4-OH-midazolam-glucuronide beta-glucuronidase
   4-OH-midazolam-glucuronide + Water => 4-OH-midazolam + D-glucuronate  (cytosol)
   Genes: 685038.3.1634_56.peg

15. 4-Hydroxydiclofenac Glucuronide beta-glucuronidase
   4-Hydroxydiclofenac Glucuronide + Water => 4-Hydroxydiclofenac + D-glucuronate + proton  (cytosol)
   Genes: 685038.3.1634_56.peg

16. 4-Hydroxybenzyl Ketoprofen Glucuronide beta-glucuronidase
   4-Hydroxybenzyl Ketoprofen Glucuronide + Water => 4-Hydroxybenzyl Ketoprofen + D-glucuronate + proton  (cytosol)
   Genes: 685038.3.1634_56.peg

17. 4-Hydroxy Levamisole Glucuronide beta-glucuronidase
   4-Hydroxy Levamisole Glucuronide + Water => 4-Hydroxy Levamisole (M1) + D-glucuronate  (cytosol)
   Genes: 685038.3.1634_56.peg

18. 4-Hydroxymethamphetamine Glucuronide beta-glucuronidase
   4-Hydroxymethamphetamine Glucuronide + Water => 4-Hydroxymethamphetamine + D-glucuronate + proton  (cytosol)
   Genes: 685038.3.1634_56.peg

19. 4-Hydroxypropranolol Glucuronide beta-glucuronidase
   4-Hydroxypropranolol Glucuronide + Water => 4-Hydroxypropanolol + D-glucuronate  (cytosol)
   Genes: 685038.3.1634_56.peg

20. 4-Hydroxy Triazolam Glucuronide beta-glucuronidase
   4-Hydroxy Triazolam Glucuronide + Water => 4-Hydroxytriazolam + D-glucuronate  (cytosol)
   Genes: 685038.3.1634_56.peg

21. 4-Hydroxyvoriconazole Glucuronide beta-glucuronidase
   4-Hydroxyvoriconazole Glucuronide + Water => 4-Hydroxyvoriconazole + D-glucuronate + proton  (cytosol)
   Genes: 685038.3.1634_56.peg

22. Dihydrouracil Dehydrogenase (NADP) (5,6-dihydro-fluorouracil)
   5,6-Dihydro-5-fluorouracil + Nicotinamide adenine dinucleotide phosphate <=> 5-Fluorouracil + proton + Nicotinamide adenine dinucleotide phosphate - reduced  (cytosol)
   Genes: 685038.3.2204_36.peg

23. 5-hydroxy-fluvastatin-glucuronide beta-glucuronidase
   5-hydroxy-fluvastatin-glucuronide + Water => 5-hydroxy-fluvastatin + D-glucuronate  (cytosol)
   Genes: 685038.3.1634_56.peg

24. 5-Hydroxy-Sulfapyridine-O-Glucuronide beta-glucuronidase
   5-Hydroxy-Sulfapyridine-O-Glucuronide + Water => 5-Hydroxy-Sulfapyridine + D-glucuronate + proton  (cytosol)
   Genes: 685038.3.1634_56.peg

25. 6-beta-OH-gliclazide-glucuronide beta-glucuronidase
   6-beta-OH-gliclazide-glucuronide + Water => 6-beta-OH-gliclazide + D-glucuronate  (cytosol)
   Genes: 685038.3.1634_56.peg

26. 6-hydroxy-fluvastatin-glucuronide beta-glucuronidase
   6-hydroxy-fluvastatin-glucuronide + Water => 6-hydroxy-fluvastatin + D-glucuronate  (cytosol)
   Genes: 685038.3.1634_56.peg

27. 7-beta-OH-gliclazide beta-glucuronidase
   7-beta-OH-gliclazide-glucuronide + Water => 7-beta-OH-gliclazide + D-glucuronate  (cytosol)
   Genes: 685038.3.1634_56.peg

28. 7-hydroxy-Efavirenz Glucuronide beta-glucuronidase
   7-hydroxy-Efavirenz Glucuronide + Water => 7-hydroxy-Efavirenz + D-glucuronate + proton  (cytosol)
   Genes: 685038.3.1634_56.peg

29. 8 14-Dihydroxyefavirenz Glucuronide beta-glucuronidase
   8,14-Dihydroxyefavirenz Glucuronide + Water => 8,14-Dihydroxyefavirenz + D-glucuronate + proton  (cytosol)
   Genes: 685038.3.1634_56.peg

30. 8-hydroxy-Efavirenz Glucuronide beta-glucuronidase
   8-hydroxy-Efavirenz Glucuronide + Water => 8-hydroxy-Efavirenz + D-glucuronate + proton  (cytosol)
   Genes: 685038.3.1634_56.peg

31. 5-aminosalicylic acid acetylation
   5-Aminosalicylic Acid (Mesalamine) + Acetyl-CoA => N-Acetyl-5-Aminosalicylic Acid + Coenzyme A  (cytosol)
   Genes: 685038.3.1463_48.peg

32. Acetaminophen glucuronide beta-glucuronidase
   Acetaminophen glucuronide + Water => acetaminophen/ paracetamol + D-glucuronate  (cytosol)
   Genes: 685038.3.1634_56.peg

33. Acetaminophen Glucuronide beta-glucuronidase
   Acetaminophen Glucuronide + Water => acetaminophen/ paracetamol + D-glucuronate  (cytosol)
   Genes: 685038.3.1634_56.peg

34. Acetyl 4-Aminobenzoylglycine Glucuronide beta-glucuronidase
   Acetyl 4-Aminobenzoylglycine Glucuronide + Water => Acetyl 4-Aminobenzoylglycine + D-glucuronate  (cytosol)
   Genes: 685038.3.1634_56.peg

35. Glycerone Phosphate Phosphohydrolase (Fostamatinib), periplasmatic
   O2 [periplasm] + R788 (Fostamatinib) [periplasm] => Carbon dioxide [periplasm] + proton [cytosol] + hydrogenphosphate [cytosol] + R406 [periplasm]

36. 4-Hydroxyalprazolam Glucuronide beta-glucuronidase
   4-Hydroxyalprazolam Glucuronide + Water => 4-Hydroxyalprazolam + D-glucuronate  (cytosol)
   Genes: 685038.3.1634_56.peg

37. Alpha-Hydroxyalprazolam Glucuronide beta-glucuronidase
   Alpha-Hydroxyalprazolam Glucuronide + Water => Alpha-Hydroxyalprazolam + D-glucuronate  (cytosol)
   Genes: 685038.3.1634_56.peg

38. Desmethylalfentanil Glucuronide (AM14 Glucuronide) beta-glucuronidase
   Desmethylalfentanil Glucuronide (AM14 Glucuronide) + Water => Desmethylalfentanil (AM14) + D-glucuronate + proton  (cytosol)
   Genes: 685038.3.1634_56.peg

39. AM1c-glucuronide (cyclosporine) beta-glucuronidase
   AM1c-glucuronide (cyclosporine) + Water => AM1c (cyclosporine) + D-glucuronate  (cytosol)
   Genes: 685038.3.1634_56.peg

40. N-(4-Hydroxyphenyl)Propanamide Glucuronide (AM5 Glucuronide) beta-glucuronidase
   N-(4-Hydroxyphenyl)Propanamide Glucuronide (AM5 Glucuronide) + Water => N-(4-Hydroxyphenyl)Propanamide (AM5) + D-glucuronate + proton  (cytosol)
   Genes: 685038.3.1634_56.peg

41. Desmethylnoralfentanil Glucuronide (AM6 Glucuronide) beta-glucuronidase
   Desmethylnoralfentanil Glucuronide (AM6 Glucuronide) + Water => Desmethylnoralfentanil (AM6) + D-glucuronate + proton  (cytosol)
   Genes: 685038.3.1634_56.peg

42. Carboxylamiodarone Glucuronide (M19) beta-glucuronidase
   Carboxylamiodarone Glucuronide (M19) + Water => Carboxylamiodarone (M12) + D-glucuronate + proton  (cytosol)
   Genes: 685038.3.1634_56.peg

43. Amiodarone Glucuronide (M16) beta-glucuronidase
   Amiodarone Glucuronide (M16) + Water => Amiodarone + D-glucuronate + proton  (cytosol)
   Genes: 685038.3.1634_56.peg

44. Amantadine M6 Glucuronide beta-glucuronidase
   Amantadine M6 Glucuronide + Water => Oxidation Product Of M3 M6 + D-glucuronate  (cytosol)
   Genes: 685038.3.1634_56.peg

45. 4-Aminobenzoylglycine Glucuronide beta-glucuronidase
   4-Aminobenzoylglycine Glucuronide + Water => 4-Aminobenzoylglycine + D-glucuronate  (cytosol)
   Genes: 685038.3.1634_56.peg

46. atorvastatin-acyl-glucuronide / G2 beta-glucuronidase
   atorvastatin-acyl-glucuronide / G2 => atorvastatin-lactone + D-glucuronate  (cytosol)
   Genes: 685038.3.1634_56.peg

47. atorvastatin-ether-glucuronide -G1 beta-glucuronidase
   atorvastatin-ether-glucuronide -G1 + 2 Water => atorvastatin-acid + 2 D-glucuronate  (cytosol)
   Genes: 685038.3.1634_56.peg

48. atorvastatin-lactone-ether-glucuronide / G3 beta-glucuronidase
   atorvastatin-lactone-ether-glucuronide / G3 + Water => atorvastatin-lactone + D-glucuronate  (cytosol)
   Genes: 685038.3.1634_56.peg

49. Bis-(P-Hydroxy-Phenyl)-Pyridyl-2-Methane Glucuronide beta-glucuronidase
   Bis-(P-Hydroxy-Phenyl)-Pyridyl-2-Methane Glucuronide + Water => (Bis-(P-Hydroxyphenyl)-Pyridyl-2-Methane + D-glucuronate + proton  (cytosol)
   Genes: 685038.3.1634_56.peg

50. BILR M10 beta-glucuronidase
   BILR M10 + Water => BILR 355 + D-glucuronate + proton  (cytosol)
   Genes: 685038.3.1634_56.peg

51. BILR M12 beta-glucuronidase
   BILR M12 + Water => BILR M7 + D-glucuronate + proton  (cytosol)
   Genes: 685038.3.1634_56.peg

52. BILR M15 beta-glucuronidase
   BILR M15 + Water => BILR M14 + D-glucuronate + proton  (cytosol)
   Genes: 685038.3.1634_56.peg

53. BILR M16 beta-glucuronidase
   BILR M16 + Water => BILR 355 + D-glucuronate + proton  (cytosol)
   Genes: 685038.3.1634_56.peg

54. Bosentan Glucuronide beta-glucuronidase
   Bosentan Glucuronide + Water => Bosentan + D-glucuronate + proton  (cytosol)
   Genes: 685038.3.1634_56.peg

55. Benzoic Acid Glucuronide beta-glucuronidase
   Benzoic Acid Glucuronide + Water => benzoate + D-glucuronate + proton  (cytosol)
   Genes: 685038.3.1634_56.peg

56. S-carboxy ibuprofen beta-glucuronidase
   S-carboxy ibuprofen glucuronide + Water => S-carboxy ibuprofen + D-glucuronate + proton  (cytosol)
   Genes: 685038.3.1634_56.peg

57. Carbamazepine Glucuronide beta-glucuronidase
   Carbamazepine Glucuronide + Water => Carbamazepine + D-glucuronate  (cytosol)
   Genes: 685038.3.1634_56.peg

58. Cytochrome Cbb3 oxidase (Ubiquinol), periplasmatic
   4 proton [cytosol] + 0.5 O2 [cytosol] + Ubiquinol-8 [cytosol] => Water [cytosol] + 4 proton [periplasm] + Ubiquinone-8 [cytosol]

59. CD6168 Glucuronide beta-glucuronidase
   CD6168 Glucuronide + Water => CD6168 + D-glucuronate + 2 proton  (cytosol)
   Genes: 685038.3.1634_56.peg

60. Chloramphenicol 3-Glucuronide beta-glucuronidase
   Chloramphenicol 3-Glucuronide + Water => Chloramphenicol + D-glucuronate  (cytosol)
   Genes: 685038.3.1634_56.peg

61. Carboxycelecoxib Glucuronide beta-glucuronidase
   Carboxycelecoxib Glucuronide + Water => Carboxycelecoxib + D-glucuronate + proton  (cytosol)
   Genes: 685038.3.1634_56.peg

62. Celecoxib Glucuronide beta-glucuronidase
   Celecoxib Glucuronide + Water => Celecoxib + D-glucuronate  (cytosol)
   Genes: 685038.3.1634_56.peg

63. Clopidogrel Acyl-Beta-D-Glucuronide beta-glucuronidase
   Clopidogrel Acyl-Beta-D-Glucuronide + Water => Clopidogrel Carboxylic Acid + D-glucuronate  (cytosol)
   Genes: 685038.3.1634_56.peg

64. cerivastatin-M1-glucuronide beta-glucuronidase
   cerivastatin-M1-glucuronide + Water => cerivastatin-M1 + D-glucuronate  (cytosol)
   Genes: 685038.3.1634_56.peg

65. cerivastatin-M23-glucuronide beta-glucuronidase
   cerivastatin-M23-glucuronide + Water => cerivastatin-M23 + D-glucuronate  (cytosol)
   Genes: 685038.3.1634_56.peg

66. Deaminated Amiodarone Glucuronide (M14) beta-glucuronidase
   Deaminated Amiodarone Glucuronide (M14) + Water => Deaminated Amiodarone (M5) + D-glucuronate  (cytosol)
   Genes: 685038.3.1634_56.peg

67. Diclofenac Acyl Glucuronide beta-glucuronidase
   Diclofenac Acyl Glucuronide + Water => Diclofenac + D-glucuronate + proton  (cytosol)
   Genes: 685038.3.1634_56.peg

68. Di-N-Desethylamiodarone Glucuronide Conjugate (DDEA_Glc) beta-glucuronidase
   Di-N-Desethylamiodarone Glucuronide Conjugate (DDEA_Glc) + Water => Di-N-Desethylamiodarone (DDEA) + D-glucuronate  (cytosol)
   Genes: 685038.3.1634_56.peg

69. Desmethylastemozole Glucuronide beta-glucuronidase
   Desmethylastemozole Glucuronide + Water => Desmethylastemizole + D-glucuronate  (cytosol)
   Genes: 685038.3.1634_56.peg

70. Digoxin 16-Glucuronide beta-glucuronidase
   Digoxin 16-Glucuronide + Water => Digoxin + D-glucuronate + proton  (cytosol)
   Genes: 685038.3.1634_56.peg

71. Deleobuvir Glucuronide beta-glucuronidase
   Deleobuvir Glucuronide + Water => Deleobuvir + D-glucuronate + 2 proton  (cytosol)
   Genes: 685038.3.1634_56.peg

72. Donepezil Metabolite M11 beta-glucuronidase
   Donepezil Metabolite M11 + Water => 6-O-Desmethyldonepezil + D-glucuronate  (cytosol)
   Genes: 685038.3.1634_56.peg

73. Donepezil Metabolite M12 beta-glucuronidase
   Donepezil Metabolite M12 + Water => 5-O-Desmethyl Donepezil + D-glucuronate  (cytosol)
   Genes: 685038.3.1634_56.peg

74. Donepezil Metabolite M13 beta-glucuronidase
   Donepezil Metabolite M13 + Water => Donepezil Metabolite M9 + D-glucuronate  (cytosol)
   Genes: 685038.3.1634_56.peg

75. Donepezil Metabolite M14 beta-glucuronidase
   Donepezil Metabolite M14 + Water => Donepezil Metabolite M9 + D-glucuronate  (cytosol)
   Genes: 685038.3.1634_56.peg

76. Etravarine Dihydroxylated Glucuronide beta-glucuronidase
   Etravarine Dihydroxylated Glucuronide + Water => Etravarine Dihydroxylated (M4, M5, M6) + D-glucuronate + proton  (cytosol)
   Genes: 685038.3.1634_56.peg

77. Dihydroxyvoriconazole Glucuronide beta-glucuronidase
   Dihydroxyvoriconazole Glucuronide + Water => Dihydroxyvoriconazole + D-glucuronate + proton  (cytosol)
   Genes: 685038.3.1634_56.peg

78. Dextrorphan O-Glucuronide beta-glucuronidase
   Dextrorphan O-Glucuronide + Water => Dextrorphan + D-glucuronate + proton  (cytosol)
   Genes: 685038.3.1634_56.peg

79. Efavirenz Glucuronide beta-glucuronidase
   Efavirenz Glucuronide + Water => Efavirenz + D-glucuronate + proton  (cytosol)
   Genes: 685038.3.1634_56.peg

80. Eltrombopag Glucuronide (M2) beta-glucuronidase
   Eltrombopag Glucuronide (M2) + Water => Eltrombopag + D-glucuronate + proton  (cytosol)
   Genes: 685038.3.1634_56.peg

81. Eltrombopag M4 (Glucuronide Conjugate) beta-glucuronidase
   Eltrombopag M4 (Glucuronide Conjugate) + Water => D-glucuronate + proton + Sb_Y (Intermediate Of M4)  (cytosol)
   Genes: 685038.3.1634_56.peg

82. Estradiol-17-glucuronide beta-glucuronidase
   17beta-estradiol 3-glucosiduronic acid + Water => Estradiol c + D-glucuronate + proton  (cytosol)
   Genes: 685038.3.1634_56.peg

83. Estriol-16-glucuronide beta-glucuronidase
   16-Glucuronide-estriol + Water => Estriol c + D-glucuronate + proton  (cytosol)
   Genes: 685038.3.1634_56.peg

84. Estrone-3-glucuronide beta-glucuronidase
   estrone 3-glucosiduronic acid + Water => Estrone cytosol + D-glucuronate + proton  (cytosol)
   Genes: 685038.3.1634_56.peg

85. Ezetimibe Glucuronide beta-glucuronidase
   Ezetimibe Glucuronide + Water => Ezetimibe + D-glucuronate  (cytosol)
   Genes: 685038.3.1634_56.peg

86. Cytosine Deaminase (5-Fluorocytosine)
   5-Fluorocytosine + Water + proton => 5-Fluorouracil + Ammonium  (cytosol)
   Genes: 685038.3.327.peg

87. Cytosine Deaminase (5-Fluorocytosine), periplasmatic
   5-Fluorocytosine + Water + proton => 5-Fluorouracil + Ammonium  (periplasm)

88. fluvstatin-glucuronide beta-glucuronidase
   fluvstatin-glucuronide + Water => fluvastatin + D-glucuronate  (cytosol)
   Genes: 685038.3.1634_56.peg

89. des-isopropyl-dihydro-fluvastatin-tetranor-glucuronide beta-glucuronidase
   des-isopropyl-dihydro-fluvastatin-tetranor-glucuronide + Water => des-isopropyl-dihydro-fluvastatin-tetranor + D-glucuronate  (cytosol)
   Genes: 685038.3.1634_56.peg

90. Galantamine Glucuronide beta-glucuronidase
   Galantamine Glucuronide + Water => D-glucuronate + Galantamine  (cytosol)
   Genes: 685038.3.1634_56.peg

91. Gemfibrozil 1-O-Beta-Glucuronide beta-glucuronidase
   Gemfibrozil 1-O-Beta-Glucuronide + Water => D-glucuronate + Gemfibrozil + proton  (cytosol)
   Genes: 685038.3.1634_56.peg

92. M3 Glucuronide beta-glucuronidase
   M3 Glucuronide + Water => D-glucuronate + Gemfibrozil M3 (Benzoic Acid Metabolite) + proton  (cytosol)
   Genes: 685038.3.1634_56.peg

93. M2 Glucuronide beta-glucuronidase
   M2 Glucuronide + Water => D-glucuronate + Gemfibrozil M2 (Benzyl Alcohol Metabolite) + proton  (cytosol)
   Genes: 685038.3.1634_56.peg

94. M1 Glucuronide beta-glucuronidase
   M1 Glucuronide + Water => D-glucuronate + Gemfibrozil M1 (4-Ring Hydroxylated Metabolite) + proton  (cytosol)
   Genes: 685038.3.1634_56.peg

95. glucuronide-thiomethyl-acetaminophen conjugate beta-glucuronidase
   glucuronide-thiomethyl-acetaminophen conjugate + Water => D-glucuronate + thiomethyl-conjugate-acetaminophen  (cytosol)
   Genes: 685038.3.1634_56.peg

96. H+/K+ Gastric/Non-Gastric P-ATPase And ABC ATPase, periplasmatic, EC 3.6.3.10, 3.6.3.12
   ATP [cytosol] + Water [cytosol] + potassium [periplasm] => ADP [cytosol] + proton [periplasm] + potassium [cytosol] + hydrogenphosphate [cytosol]

97. Hesperetin 3 7-Diglucuronide beta-glucuronidase
   Water + Hesperetin 3,7-Diglucuronide => D-glucuronate + Hesperetin 7-O-Glucuronide (Aglycone Of Hesperidin)  (cytosol)
   Genes: 685038.3.1634_56.peg

98. Hesperetin 7-O-Glucuronide (Aglycone Of Hesperidin) beta-glucuronidase
   Water + Hesperetin 7-O-Glucuronide (Aglycone Of Hesperidin) => D-glucuronate + Hesperetin  (cytosol)
   Genes: 685038.3.1634_56.peg

99. Hesperetin 3 7-Diglucuronide beta-glucuronidase
   Water + Hesperetin 3,7-Diglucuronide => D-glucuronate + Hesperetin 3-O-Glucuronide (Aglycone Of Hesperidin)  (cytosol)
   Genes: 685038.3.1634_56.peg

100. Hesperetin 3-O-Glucuronide (Aglycone Of Hesperidin) beta-glucuronidase
   Water + Hesperetin 3-O-Glucuronide (Aglycone Of Hesperidin) => D-glucuronate + Hesperetin  (cytosol)
   Genes: 685038.3.1634_56.peg

101. Hesperetin 3-O-Glucuronide 7-Sulfate beta-glucuronidase
   Water + Hesperetin 3-O-Glucuronide 7-Sulfate => D-glucuronate + proton + Hesperetin 7-O-Sulfate  (cytosol)
   Genes: 685038.3.1634_56.peg

102. Hesperetin 7-O-Glucuronide 3-Sulfate beta-glucuronidase
   Water + Hesperetin 7-O-Glucuronide 3-Sulfate => D-glucuronate + proton + Hesperetin 3-O-Sulfate  (cytosol)
   Genes: 685038.3.1634_56.peg

103. ibuprofen acyl glucuronide beta-glucuronidase
   Water + ibuprofen acyl glucuronide => D-glucuronate + proton + ibuprofen-S  (cytosol)
   Genes: 685038.3.1634_56.peg

104. Indomethacin Glucuronide beta-glucuronidase
   Water + Indomethacin Glucuronide => D-glucuronate + proton + Indomethacin  (cytosol)
   Genes: 685038.3.1634_56.peg

105. Indanyl Glucuronide M1 beta-glucuronidase
   Water + Indanyl Glucuronide M1 => D-glucuronate + proton + Indinavir  (cytosol)
   Genes: 685038.3.1634_56.peg

106. 5-aminosalicylic acid acetylation
   Acetyl-CoA + Isoniazid <=> N-Acetylisoniazid + Coenzyme A  (cytosol)
   Genes: 685038.3.1463_48.peg

107. Isosorbide 5-Mononitrate 2-Beta-D-Glucuronide beta-glucuronidase
   Water + Isosorbide 5-Mononitrate 2-Beta-D-Glucuronide => D-glucuronate + Isosorbide 5-Mononitrate  (cytosol)
   Genes: 685038.3.1634_56.peg

108. Ketoprofen Glucuronide beta-glucuronidase
   Water + Ketoprofen Glucuronide => D-glucuronate + proton + Ketoprofen (2-(3-Benzoylphenyl)Propionic Acid)  (cytosol)
   Genes: 685038.3.1634_56.peg

109. Losartan-N1-glucuronide beta-glucuronidase
   Water + Losartan-N1-glucuronide => D-glucuronate + proton + Losartan  (cytosol)
   Genes: 685038.3.1634_56.peg

110. Losartan-M4 (glucuronide derivative) beta-glucuronidase
   Water + Losartan-M4 (glucuronide derivative) => D-glucuronate + proton + Losartan-E3174/ losartan-M6  (cytosol)
   Genes: 685038.3.1634_56.peg

111. Losartan-N2-glucuronide / Losartan-M7 beta-glucuronidase
   Water + Losartan-N2-glucuronide / Losartan-M7 => D-glucuronate + proton + Losartan  (cytosol)
   Genes: 685038.3.1634_56.peg

112. Midazolam-glucuronide beta-glucuronidase
   Water + Midazolam-Glucuronide => D-glucuronate + proton + Midazolam  (cytosol)
   Genes: 685038.3.1634_56.peg

113. Midazolam Glucuronide beta-glucuronidase
   Water + Midazolam Glucuronide => D-glucuronate + Midazolam  (cytosol)
   Genes: 685038.3.1634_56.peg

114. Misonidazole Glucuronide beta-glucuronidase
   Water + Misonidazole Glucuronide => D-glucuronate + Misonidazole  (cytosol)
   Genes: 685038.3.1634_56.peg

115. Morphine 3-Glucuronide beta-glucuronidase
   Water + Morphine 3-Glucuronide => D-glucuronate + proton + Morphine  (cytosol)
   Genes: 685038.3.1634_56.peg

116. Morphine 6-Glucuronide beta-glucuronidase
   Water + Morphine 6-Glucuronide => D-glucuronate + proton + Morphine  (cytosol)
   Genes: 685038.3.1634_56.peg

117. Metronidazole Beta-D-Glucuronide beta-glucuronidase
   Water + Metronidazole Beta-D-Glucuronide => D-glucuronate + Metronidazole  (cytosol)
   Genes: 685038.3.1634_56.peg

118. Nisoldipine (M5) Glucuronide beta-glucuronidase
   Water + Nisoldipine (M5) Glucuronide => D-glucuronate + proton + Nisoldipine (M5)  (cytosol)
   Genes: 685038.3.1634_56.peg

119. Norverapamil Glucuronide beta-glucuronidase
   Water + proton + Norverapamil Glucuronide => D-glucuronate + Norverapamil  (cytosol)
   Genes: 685038.3.1634_56.peg

120. beta-glucuronidase reaction product export Norverapamil, periplasmatic
   Norverapamil [cytosol] => Norverapamil [periplasm]

121. N-Hydroxylated Phenacetin Glucuronide beta-glucuronidase
   N-Hydroxylated Phenacetin Glucuronide + Water => N-Hydroxylated Phenacetin + D-glucuronate  (cytosol)
   Genes: 685038.3.1634_56.peg

122. O-Desmethylepigalantamine Glucuronide beta-glucuronidase
   Water + O-Desmethylepigalantamine Glucuronide => D-glucuronate + O-Desmethylepigalantamine  (cytosol)
   Genes: 685038.3.1634_56.peg

123. O-Desmethylgalantamine Glucuronide beta-glucuronidase
   Water + O-Desmethylgalantamine Glucuronide => D-glucuronate + O-Desmethylgalantamine  (cytosol)
   Genes: 685038.3.1634_56.peg

124. Etravarine Monohydroxylated Glucuronide (M7) beta-glucuronidase
   Water + Etravarine Monohydroxylated Glucuronide (M7) => D-glucuronate + proton + Etravarine Monohydroxylated (M1, M2, M3)  (cytosol)
   Genes: 685038.3.1634_56.peg

125. Phenobarbital O-Glucuronide beta-glucuronidase
   Water + Phenobarbital O-Glucuronide => D-glucuronate + P-Hydroxyphenobarbital  (cytosol)
   Genes: 685038.3.1634_56.peg

126. 3-(3-Hydroxyphenyl)Propionate Glucuronide beta-glucuronidase
   Water + 3-(3-Hydroxyphenyl)Propionate Glucuronide => D-glucuronate + p-hydroxyphenylpropionic acid  (cytosol)
   Genes: 685038.3.1634_56.peg

127. Phenacetin Glucuronide beta-glucuronidase
   Water + Phenacetin Glucuronide => N-Hydroxylated Phenacetin + D-glucuronate  (cytosol)
   Genes: 685038.3.1634_56.peg

128. Probenecid Acyl Beta-D-Glucuronide beta-glucuronidase
   Water + Probenecid Acyl Beta-D-Glucuronide => D-glucuronate + proton + Probenecid  (cytosol)
   Genes: 685038.3.1634_56.peg

129. Prontosil Glucuronide beta-glucuronidase
   Water + Prontosil Glucuronide => D-glucuronate + Prontosil  (cytosol)
   Genes: 685038.3.1634_56.peg

130. Propranolol Glucuronide beta-glucuronidase
   Water + Propranolol Glucuronide => D-glucuronate + Propranolol  (cytosol)
   Genes: 685038.3.1634_56.peg

131. Paroxetine Mii Glucuronide beta-glucuronidase
   Water + Paroxetine Mii Glucuronide => D-glucuronate + proton + Paroxetine Mii  (cytosol)
   Genes: 685038.3.1634_56.peg

132. Paroxetine Mi Glucuronide beta-glucuronidase
   Water + Paroxetine Mi Glucuronide => D-glucuronate + proton + Paroxetine Mi  (cytosol)
   Genes: 685038.3.1634_56.peg

133. pitavastatin-glucuronide beta-glucuronidase
   2 Water + pitavastatin-glucuronide => 2 D-glucuronate + 2 proton + pitavastatin  (cytosol)
   Genes: 685038.3.1634_56.peg

134. pravastatin glucuronide beta-glucuronidase
   Water + pravastatin glucuronide => D-glucuronate + pravastatin  (cytosol)
   Genes: 685038.3.1634_56.peg

135. Lactam N-Glucuronide Of R406 beta-glucuronidase
   Water + Lactam N-Glucuronide Of R406 => D-glucuronate + proton + R406  (cytosol)
   Genes: 685038.3.1634_56.peg

136. Glucuronide R529 beta-glucuronidase
   Water + Glucuronide R529 => D-glucuronate + proton + R529  (cytosol)
   Genes: 685038.3.1634_56.peg

137. Regorafenib-glucuronide beta-glucuronidase
   Water + regorafenib-N-ß-glucuronide => D-glucuronate + proton + Regorafenib  (cytosol)
   Genes: 685038.3.1634_56.peg

138. Repaglinide Acyl-Beta-D-Glucuronide beta-glucuronidase
   Water + Repaglinide Acyl-Beta-D-Glucuronide => D-glucuronate + proton + Repaglinide  (cytosol)
   Genes: 685038.3.1634_56.peg

139. SKF 104557 Carbamyl Glucuronide beta-glucuronidase
   Water + SKF 104557 Carbamyl Glucuronide => Carbon dioxide + D-glucuronate + proton + SKF 104557 (N-Despropyl Ropinirole)  (cytosol)
   Genes: 685038.3.1634_56.peg

140. SKF 96990 Glucuronide beta-glucuronidase
   Water + SKF 96990 Glucuronide => D-glucuronate + SKF 96990  (cytosol)
   Genes: 685038.3.1634_56.peg

141. SKF 89124 Glucuronide beta-glucuronidase
   Water + SKF 89124 Glucuronide => D-glucuronate + Hydroxy Ropinirole  (cytosol)
   Genes: 685038.3.1634_56.peg

142. rosuvastatin-glucuronide beta-glucuronidase
   2 Water + rosuvastatin-glucuronide => 2 D-glucuronate + 2 proton + rosuvastatin  (cytosol)
   Genes: 685038.3.1634_56.peg

143. R-6-Hydroxywarfarin Glucuronate beta-glucuronidase
   R-6-Hydroxywarfarin Glucuronate + Water => R-6-Hydroxywarfarin + D-glucuronate + 2 proton  (cytosol)
   Genes: 685038.3.1634_56.peg

144. R-7-Hydroxy Warfarin Glucuronate beta-glucuronidase
   R-7-Hydroxy Warfarin Glucuronate + Water => R-7-Hydroxywarfarin + D-glucuronate + 2 proton  (cytosol)
   Genes: 685038.3.1634_56.peg

145. R-8-Hydroxywarfarin Glucuronate beta-glucuronidase
   R-8-Hydroxywarfarin Glucuronate + Water => R-8-Hydroxywarfarin + D-glucuronate + 2 proton  (cytosol)
   Genes: 685038.3.1634_56.peg

146. SCH 488128 beta-glucuronidase
   Water + SCH 488128 => Ezetimibe + D-glucuronate  (cytosol)
   Genes: 685038.3.1634_56.peg

147. SCH 57871 Glucuronide beta-glucuronidase
   Water + SCH 57871 Glucuronide => D-glucuronate + SCH 57871  (cytosol)
   Genes: 685038.3.1634_56.peg

148. Selenate reductase (2-demethylmenaquinone), periplasmatic
   2-Demethylmenaquinol 8 [cytosol] + selenate [periplasm] => 2-Demethylmenaquinone 8 [cytosol] + Water [periplasm] + selenite [periplasm]

149. Selenate reductase (Menaquinol), periplasmatic
   Menaquinol 8 [cytosol] + selenate [periplasm] => Water [periplasm] + Menaquinone 8 [cytosol] + selenite [periplasm]

150. Nw 1689 Acyl Glucuronide beta-glucuronidase
   Water + Nw 1689 Acyl Glucuronide => D-glucuronate + proton + Nw 1689 (N-Dealkylated Safinamide)  (cytosol)
   Genes: 685038.3.1634_56.peg

151. Sulfathiazole Glucuronide beta-glucuronidase
   Water + Sulfathiazole Glucuronide => D-glucuronate + Sulfathiazole  (cytosol)
   Genes: 685038.3.1634_56.peg

152. simvastatin-acyl-glucuronide beta-glucuronidase
   Water + simvastatin-acyl-glucuronide => D-glucuronate + proton + simvastatin dihydroxy acid form  (cytosol)
   Genes: 685038.3.1634_56.peg

153. 2-Sulfamoylacetylphenol Glucuronide beta-glucuronidase
   Water + 2-Sulfamoylacetylphenol Glucuronide => D-glucuronate + proton + 2-Sulfamoylacetylphenol  (cytosol)
   Genes: 685038.3.1634_56.peg

154. SN38 glucuronide beta-glucuronidase
   Water + SN38 glucuronide => D-glucuronate + proton + SN-38  (cytosol)
   Genes: 685038.3.1634_56.peg

155. Sulfinpyrazone Glucuronide beta-glucuronidase
   Water + Sulfinpyrazone Glucuronide => D-glucuronate + Sulfinpyrazone  (cytosol)
   Genes: 685038.3.1634_56.peg

156. Sulfinpyrazone Sulfone Glucuronide beta-glucuronidase
   Water + Sulfinpyrazone Sulfone Glucuronide => D-glucuronate + Sulfinpyrazone Sulfone  (cytosol)
   Genes: 685038.3.1634_56.peg

157. Sitagliptin M3 (Ether Glucuronide Conjugate Of A Hydroxylated Derivative) beta-glucuronidase
   Water + Sitagliptin M3 (Ether Glucuronide Conjugate Of A Hydroxylated Derivative) => D-glucuronate + Sitagliptin  (cytosol)
   Genes: 685038.3.1634_56.peg

158. Sitagliptin M4 (N-Carbomyl Glucuronide Conjugate) beta-glucuronidase
   Water + proton + Sitagliptin M4 (N-Carbomyl Glucuronide Conjugate) => Carbon dioxide + D-glucuronate + Sitagliptin  (cytosol)
   Genes: 685038.3.1634_56.peg

159. S-4-Hydroxywarfarin Glucuronate beta-glucuronidase
   S-4-Hydroxywarfarin Glucuronate + Water => S-4-Hydroxywarfarin + D-glucuronate + 2 proton  (cytosol)
   Genes: 685038.3.1634_56.peg

160. S-6-Hydroxywarfarin Glucuronate beta-glucuronidase
   S-6-Hydroxywarfarin Glucuronate + Water => S-6-Hydroxywarfarin + D-glucuronate + 2 proton  (cytosol)
   Genes: 685038.3.1634_56.peg

161. N-(2-Methyl-3-Chlorophenyl)-Anthranilic Acid beta-glucuronidase
   Water + N-(2-Methyl-3-Chlorophenyl)-Anthranilic Acid => D-glucuronate + proton + Tolfenamic Acid  (cytosol)
   Genes: 685038.3.1634_56.peg

162. Troglitazone Glucuronide beta-glucuronidase
   Water + Troglitazone Glucuronide => D-glucuronate + Troglitazone  (cytosol)
   Genes: 685038.3.1634_56.peg

163. NAD(P) transhydrogenase, periplasmatic, EC 1.6.1.1
   2 proton [periplasm] + Nicotinamide adenine dinucleotide - reduced [cytosol] + Nicotinamide adenine dinucleotide phosphate [cytosol] => 2 proton [cytosol] + Nicotinamide adenine dinucleotide [cytosol] + Nicotinamide adenine dinucleotide phosphate - reduced [cytosol]

164. N-(2-Hydroxymethyl-3-Chlorophenyl)-Anthranilic Acid beta-glucuronidase
   Water + N-(2-Hydroxymethyl-3-Chlorophenyl)-Anthranilic Acid => D-glucuronate + proton + Tolfenamic Acid 2  (cytosol)
   Genes: 685038.3.1634_56.peg

165. N-(2-Hydroxymethyl-3-Chloro-4-Hydroxyphenyl)-Anthranilic Acid beta-glucuronidase
   Water + N-(2-Hydroxymethyl-3-Chloro-4-Hydroxyphenyl)-Anthranilic Acid => D-glucuronate + proton + Tolfenamic Acid 2A  (cytosol)
   Genes: 685038.3.1634_56.peg

166. N-(2-Formyl-3-Chlorophenyl) Anthranilic Acid beta-glucuronidase
   Water + N-(2-Formyl-3-Chlorophenyl) Anthranilic Acid => D-glucuronate + proton + Tolfenamic Acid 3  (cytosol)
   Genes: 685038.3.1634_56.peg

167. Tolfenamic Acid M4A beta-glucuronidase
   Water + Tolfenamic Acid M4A => D-glucuronate + proton + Tolfenamic Acid 1A  (cytosol)
   Genes: 685038.3.1634_56.peg

168. N-(2-Methyl-3- Chloro-4-Hydroxyphenyl)-Anthranilic Acid beta-glucuronidase
   Water + N-(2-Methyl-3- Chloro-4-Hydroxyphenyl)-Anthranilic Acid => D-glucuronate + proton + Tolfenamic Acid 1A  (cytosol)
   Genes: 685038.3.1634_56.peg

169. Tolfenamic Acid M5A beta-glucuronidase
   Water + Tolfenamic Acid M5A => D-glucuronate + Tolfenamic Acid 1B  (cytosol)
   Genes: 685038.3.1634_56.peg

170. Tolfenamic Acid M5B beta-glucuronidase
   Water + Tolfenamic Acid M5B => D-glucuronate + N-(2-Methyl-3-Chloro-5-Hydroxyphenyl)-Anthranilic Acid  (cytosol)
   Genes: 685038.3.1634_56.peg

171. N-(2-Methyl-3-Chloro-5-Hydroxyphenyl)-Anthranilic Acid beta-glucuronidase
   Water + N-(2-Methyl-3-Chloro-5-Hydroxyphenyl)-Anthranilic Acid => D-glucuronate + proton + Tolfenamic Acid 1B  (cytosol)
   Genes: 685038.3.1634_56.peg

172. N-(2-Carboxy-3-Chlorophenyl)-Anthranilic Acid beta-glucuronidase
   Water + N-(2-Carboxy-3-Chlorophenyl)-Anthranilic Acid => D-glucuronate + proton + Tolfenamic Acid 4  (cytosol)
   Genes: 685038.3.1634_56.peg

173. N-(2-Methyl-3-Chloro-4-Metoxyphenyl)-Anthranilic Acid beta-glucuronidase
   Water + N-(2-Methyl-3-Chloro-4-Metoxyphenyl)-Anthranilic Acid => D-glucuronate + proton + Tolfenamic Acid 1X  (cytosol)
   Genes: 685038.3.1634_56.peg

174. Telmisartan Glucuronide beta-glucuronidase
   Water + Telmisartan Glucuronide => D-glucuronate + proton + Telmisartan  (cytosol)
   Genes: 685038.3.1634_56.peg

175. Tolcapone N-Acetyl Amino Glucuronide beta-glucuronidase
   Water + Tolcapone N-Acetyl Amino Glucuronide => D-glucuronate + Tolcapone N-Acetyl Amino Metabolite  (cytosol)
   Genes: 685038.3.1634_56.peg

176. Tolcapone Amine Glucuronide beta-glucuronidase
   Water + Tolcapone Amine Glucuronide => D-glucuronate + Tolcapone Amine Derivative  (cytosol)
   Genes: 685038.3.1634_56.peg

177. Tolcapone 3-Beta-D-Glucuronide beta-glucuronidase
   Water + Tolcapone 3-Beta-D-Glucuronide => D-glucuronate + Tolcapone  (cytosol)
   Genes: 685038.3.1634_56.peg

178. Tempol 1-O-Glucuronide And 4-O-Glucoside beta-glucuronidase
   Water + Tempol 1-O-Glucuronide And 4-O-Glucoside => D-glucuronate + proton + Tempol 4-O-Glucoside  (cytosol)
   Genes: 685038.3.1634_56.peg

179. Tempol 4-O-Glucuronide beta-glucuronidase
   Water + Tempol 4-O-Glucuronide => D-glucuronate + proton + Tempol Hydroxylamine  (cytosol)
   Genes: 685038.3.1634_56.peg

180. thiomethyl-sulphoxide-acetaminophen-glucuronide beta-glucuronidase
   Water + thiomethyl-sulphoxide-acetaminophen-glucuronide => D-glucuronate + thiomethyl-sulphoxide-conjugate-acetaminophen  (cytosol)
   Genes: 685038.3.1634_56.peg

181. Eltrombopag M3 (Glucuronide Conjugate) beta-glucuronidase
   2 S-Adenosyl-L-homocysteine + Eltrombopag M3 (Glucuronide Conjugate) + 4 proton + 2 Nicotinamide adenine dinucleotide - reduced => 2 S-Adenosyl-L-methionine + D-glucuronate + 2 Nicotinamide adenine dinucleotide + Sb-611855 (Intermediate Of M3)  (cytosol)
   Genes: 685038.3.1634_56.peg

182. glucuronide-conjugate of 3-methoxy-acetaminophen beta-glucuronidase
   S-Adenosyl-L-methionine + glucuronide-conjugate of 3-methoxy-acetaminophen + Water => 3-methoxy-acetaminophen + S-Adenosyl-L-homocysteine + D-glucuronate + proton  (cytosol)
   Genes: 685038.3.1634_56.peg

Genes: 685038.3.1634_56.peg, 685038.3.2204_36.peg, 685038.3.1463_48.peg, 685038.3.327.peg